The Consensus Genome-Scale Metabolic Model of Yeast (hongzhonglu/digital_cell_course): Arginine and proline metabolism
Organism: Saccharomyces cerevisiae S288C
20 reactions and 12 genes.

- H+ + S-adenosyl-L-methionine => CO2 + S-adenosylmethioninamine in the cytoplasm. adenosylmethionine decarboxylase (EC 4.1.1.50), encoded by SPE2 [YOL052C]. PMID 3087344.
- putrescine + S-adenosylmethioninamine => 5'-S-methyl-5'-thioadenosine + H+ + spermidine in the cytoplasm. spermidine synthase (EC 2.5.1.16), encoded by SPE3 [YPR069C].
- H2O [cytoplasm] + spermidine [cytoplasm] + ubiquinone-6 [mitochondrion] => 4-aminobutanal [cytoplasm] + trimethylenediamine [cytoplasm] + ubiquinol-6 [mitochondrion]. deoxyhypusine synthase, cytosolic/mitochondrial (EC 2.5.1.46), encoded by DYS1 [YHR068W].
- S-adenosylmethioninamine + spermidine => 5'-S-methyl-5'-thioadenosine + H+ + spermine in the cytoplasm. spermine synthase (EC 2.5.1.22), encoded by SPE4 [YLR146C].
- H2O + oxygen + spermine => 3-aminopropanal + hydrogen peroxide + spermidine in the cytoplasm. poylamine oxidase (EC 1.5.3.17), encoded by FMS1 [YMR020W]. PMID 12670477.
- acetyl-CoA + spermidine => CoA + H+ + N(1)-acetylspermidine in the cytoplasm. spermidine acetyltransferase, no gene assigned.
- acetyl-CoA + spermine => CoA + H+ + N(1)-acetylspermine in the cytoplasm. diamine transaminase, encoded by PAA1 [YDR071C].
- 4-aminobutanal + H2O + NAD => gamma-aminobutyrate + 2 H+ + NADH in the mitochondrion. Aminobutyraldehyde dehydrogenase (EC 1.2.1.5), encoded by ALD4 [YOR374W].
- 2-oxoglutarate + erythro-4-hydroxy-L-glutamic acid => 4-hydroxy-2-oxoglutarate + L-glutamate in the cytoplasm. L-erythro-4-hydroxyglutamate:2-oxoglutarate aminotransferase (EC 2.6.1.1), encoded by AAT2 [YLR027C].
- ATP + L-glutamate => ADP + L-gamma-glutamyl phosphate in the cytoplasm. glutamate 5-kinase (EC 2.7.2.11), encoded by PRO1 [YDR300C].
- H+ + L-gamma-glutamyl phosphate + NADPH => L-glutamic 5-semialdehyde + NADP(+) + phosphate in the cytoplasm. glutamate-5-semialdehyde dehydrogenase (EC 1.2.1.41), encoded by PRO2 [YOR323C].
- L-glutamic 5-semialdehyde <=> 1-pyrroline-5-carboxylate + H+ + H2O in the cytoplasm. L-glutamate 5-semialdehyde dehydratase, no gene assigned.
- 1-pyrroline-5-carboxylate + 2 H+ + NADPH => L-proline + NADP(+) in the cytoplasm. pyrroline-5-carboxylate reductase (EC 1.5.1.2), encoded by PRO3 [YER023W].
- 2-oxoglutarate + erythro-4-hydroxy-L-glutamic acid => 4-hydroxy-2-oxoglutarate + L-glutamate in the peroxisome. L-erythro-4-hydroxyglutamate:2-oxoglutarate aminotransferase (EC 2.6.1.1), encoded by AAT2 [YLR027C].
- H+ + ornithine => CO2 + putrescine in the cytoplasm. ornithine decarboxylase (EC 4.1.1.17), encoded by SPE1 [YKL184W].
- 1-pyrroline-3-hydroxy-5-carboxylic acid + H+ + H2O => L-4-hydroxyglutamic semialdehyde in the mitochondrion. L-1-pyrroline-3-hydroxy-5-carboxylate spontaneous conversion to L-4-hydroxyglutamate semialdehyde, no gene assigned.
- N-phosphocreatine => phosphate + creatinine in the cytoplasm. R07420, no gene assigned. added after the Biolog update (PR #149); seed:rxn05129;N-phosphocreatine_P Source
- ADP + H+ + N(omega)-phospho-L-arginine <=> ATP + L-arginine in the cytoplasm. ATP:L-arginine Nomega-phosphotransferase (EC 2.7.3.3), no gene assigned. added after the Biolog update (PR #149); rhea:22940;N(omega)-phospho-L-arginine_P Source
- 1-pyrroline-3-hydroxy-5-carboxylic acid + 2 H+ + NADPH => NADP(+) + trans-4-hydroxy-L-proline in the cytoplasm. L-hydroxyproline reductase (NADP) (EC 1.5.1.2), encoded by PRO3 [YER023W].
- NAD + trans-4-hydroxy-L-proline <=> 1-pyrroline-3-hydroxy-5-carboxylic acid + 2 H+ + NADH in the cytoplasm. trans-4-hydroxy-L-proline dehydrogenase (EC 1.5.1.2), encoded by PRO3 [YER023W]. New rxns from databases curation (PR #304)

Genes: SPE2, ALD4, DYS1, PRO1, PRO2, AAT2, PRO3, SPE1, FMS1, SPE3, SPE4, PAA1